One subsystem of Path2Models BMID000000140538, a genome-scale metabolic model of Pediococcus pentosaceus (strain ATCC 25745 / 183-1w): 12 reactions and 3 genes.
The model assigns no subsystems; reactions are grouped by the KEGG pathway of their KEGG reaction, so a group may be only a fragment of its pathway. Arrows are two-way because the pipeline did not curate directions.

reaction | equation | compartment | EC | gene rule | PMID
pyruvate:2-oxobutanoate acetaldehydetransferase (decarboxylating) | H(+) + 2-oxobutanoate + pyruvate <=> (S)-2-hydroxy-2-ethyl-3-oxobutanoate + CO(2) | intracellular | 2.2.1.6, 4.1.3.18 | alsS or MetaCyc_GI4Y_405_MONOMER | -
pyruvate:pyruvate acetaldehydetransferase (decarboxylating) | H(+) + 2 pyruvate <=> CO(2) + 2-acetyllactate | intracellular | 2.2.1.6, 4.1.3.18 | alsS or MetaCyc_GI4Y_405_MONOMER | -
R01652 | H(+) + (2S)-2-isopropyl-3-oxosuccinate(2-) <=> CO(2) + 4-methyl-2-oxopentanoate | intracellular | 1.1.1.85 | - | -
L-Leucine:2-oxoglutarate aminotransferase | 4-methyl-2-oxopentanoate + L-glutamate <=> L-leucine zwitterion + 2-oxoglutarate | intracellular | 2.6.1.42, 2.6.1.6, 2.6.1.67 | - | -
L-Valine:2-oxoglutarate aminotransferase | 3-methyl-2-oxobutanoate + L-glutamate <=> L-valine zwitterion + 2-oxoglutarate | intracellular | 2.6.1.42, 2.6.1.6 | - | -
L-Isoleucine:2-oxoglutarate aminotransferase | 2-oxoglutarate + L-isoleucine zwitterion <=> (S)-3-methyl-2-oxovalerate + L-glutamate | intracellular | 2.6.1.42, 2.6.1.67 | - | -
(R)-2,3-Dihydroxy-3-methylpentanoate hydro-lyase | H2O + (S)-3-methyl-2-oxovalerate <=> (2R,3R)-2,3-dihydroxy-3-methylpentanoate | intracellular | 4.2.1.9 | - | -
L-threonine ammonia-lyase (2-oxobutanoate-forming) | NH4(+) + 2-oxobutanoate <=> L-threonine zwitterion | intracellular | 4.3.1.19 | MetaCyc_GI4Y_167_MONOMER | -
acetyl-CoA:3-methyl-2-oxobutanoate C-acetyltransferase (thioester-hydrolysing, carboxymethyl-forming) | H2O + acetyl-CoA(4-) + 3-methyl-2-oxobutanoate <=> H(+) + CoA + (2S)-2-isopropylmalate(2-) | intracellular | 2.3.3.13, 4.1.3.12 | - | -
2-Isopropylmalate hydro-lyase | (2S)-2-isopropylmalate(2-) <=> 2-isopropylmaleate(2-) + H2O | intracellular | 4.2.1.33 | - | -
3-Isopropylmalate hydro-lyase | (2R,3S)-3-isopropylmalate(2-) <=> 2-isopropylmaleate(2-) + H2O | intracellular | 4.2.1.33 | - | -
3-Isopropylmalate:NAD+ oxidoreductase | H(+) + NADH(2-) + (2S)-2-isopropyl-3-oxosuccinate(2-) <=> NAD(+) + (2R,3S)-3-isopropylmalate(2-) | intracellular | 1.1.1.85 | - | -

Genes: alsS, MetaCyc_GI4Y_405_MONOMER, MetaCyc_GI4Y_167_MONOMER

Subsystem: Valine, leucine and isoleucine biosynthesis